Microbial metabolism in diverse environments - Monosiga brevicollis
KEGG pathway mbr01120
Organism: Monosiga brevicollis (Eukaryotes > Protists > other Opisthokonta > Choanoflagellates)
Derived from the reference map by orthology, which does not show that the pathway is active here.
Class: Pathway map

Pentose phosphate pathway, oxidative phase, glucose-6P => ribulose-5P (module M00006, complete in this genome):
Step 1: beta-D-Glucose 6-phosphate <=> D-Glucono-1,5-lactone 6-phosphate. beta-D-Glucose 6-phosphate + NADP+ <=> D-Glucono-1,5-lactone 6-phosphate + NADPH + H+ (R02736, EC 1.1.1.363, 1.1.1.49). Catalysed by glucose-6-phosphate 1-dehydrogenase: MONBRDRAFT_32291. Alternatively: beta-D-Glucose 6-phosphate + NAD+ <=> D-Glucono-1,5-lactone 6-phosphate + NADH + H+ (R10907, EC 1.1.1.363). Catalysed by glucose-6-phosphate 1-dehydrogenase: MONBRDRAFT_32291.
Step 2: D-Glucono-1,5-lactone 6-phosphate <=> 6-Phospho-D-gluconate. D-Glucono-1,5-lactone 6-phosphate + H2O <=> 6-Phospho-D-gluconate (R02035, EC 3.1.1.31). Catalysed by 6-phosphogluconolactonase: MONBRDRAFT_36917.
Step 3: 6-Phospho-D-gluconate <=> D-Ribulose 5-phosphate. 6-Phospho-D-gluconate + NADP+ <=> D-Ribulose 5-phosphate + CO2 + NADPH + H+ (R01528, EC 1.1.1.44). Catalysed by 6-phosphogluconate dehydrogenase: MONBRDRAFT_20098. Alternatively: 6-Phospho-D-gluconate + NAD+ <=> D-Ribulose 5-phosphate + CO2 + NADH + H+ (R10221, EC 1.1.1.343). Catalysed by 6-phosphogluconate dehydrogenase: MONBRDRAFT_20098.

Pentose phosphate pathway (Pentose phosphate cycle) (module M00004, partly present):
Step 1: beta-D-Glucose 6-phosphate <=> D-Glucono-1,5-lactone 6-phosphate. Reaction R02736 (MONBRDRAFT_32291), as in step 1 of module M00006. Alternatively: Reaction R10907 (MONBRDRAFT_32291), as in step 1 of module M00006.
Step 2: D-Glucono-1,5-lactone 6-phosphate <=> 6-Phospho-D-gluconate. Reaction R02035 (MONBRDRAFT_36917), as in step 2 of module M00006.
Step 3: 6-Phospho-D-gluconate <=> D-Ribulose 5-phosphate. Reaction R01528 (MONBRDRAFT_20098), as in step 3 of module M00006. Alternatively: Reaction R10221 (MONBRDRAFT_20098), as in step 3 of module M00006.
Step 4: D-Ribulose 5-phosphate <=> D-Xylulose 5-phosphate. Reaction R01529. No gene is listed for this step.
Step 5: From the product of step 3: D-Ribulose 5-phosphate <=> D-Ribose 5-phosphate. D-Ribose 5-phosphate <=> D-Ribulose 5-phosphate (R01056, EC 5.3.1.6). Catalysed by ribose 5-phosphate isomerase A: MONBRDRAFT_37908.
Step 6: D-Ribose 5-phosphate + D-Xylulose 5-phosphate <=> Sedoheptulose 7-phosphate + D-Glyceraldehyde 3-phosphate. Sedoheptulose 7-phosphate + D-Glyceraldehyde 3-phosphate <=> D-Ribose 5-phosphate + D-Xylulose 5-phosphate (R01641, EC 2.2.1.1). Catalysed by transketolase: MONBRDRAFT_20362.
Step 7: Sedoheptulose 7-phosphate + D-Glyceraldehyde 3-phosphate <=> D-Erythrose 4-phosphate + D-Fructose 6-phosphate (R08575, EC 2.2.1.2). Catalysed by transaldolase: MONBRDRAFT_30658.
Step 8: D-Erythrose 4-phosphate + D-Xylulose 5-phosphate <=> D-Fructose 6-phosphate + D-Glyceraldehyde 3-phosphate. D-Fructose 6-phosphate + D-Glyceraldehyde 3-phosphate <=> D-Erythrose 4-phosphate + D-Xylulose 5-phosphate (R01067, EC 2.2.1.1). Catalysed by transketolase: MONBRDRAFT_20362.
Step 9: D-Fructose 6-phosphate <=> alpha-D-Glucose 6-phosphate. alpha-D-Glucose 6-phosphate <=> D-Fructose 6-phosphate (R13199, EC 5.3.1.9). Catalysed by glucose-6-phosphate isomerase: MONBRDRAFT_34352.
Step 10: alpha-D-Glucose 6-phosphate <=> beta-D-Glucose 6-phosphate (R02739, EC 5.1.3.15, 5.3.1.9). Catalysed by glucose-6-phosphate 1-epimerase: MONBRDRAFT_16468, MONBRDRAFT_18889; glucose-6-phosphate isomerase: MONBRDRAFT_34352.

Reductive pentose phosphate cycle (Calvin cycle) (module M00165, partly present):
Step 1: CO2 + D-Ribulose 1,5-bisphosphate <=> 3-Phospho-D-glycerate. Reaction R00024. No gene is listed for this step.
Step 2: 3-Phospho-D-glycerate <=> 3-Phospho-D-glyceroyl phosphate. ATP + 3-Phospho-D-glycerate <=> ADP + 3-Phospho-D-glyceroyl phosphate (R01512, EC 2.7.2.3). Catalysed by phosphoglycerate kinase: MONBRDRAFT_24772.
Step 3: 3-Phospho-D-glyceroyl phosphate <=> D-Glyceraldehyde 3-phosphate. D-Glyceraldehyde 3-phosphate + Orthophosphate + NAD+ <=> 3-Phospho-D-glyceroyl phosphate + NADH + H+ (R01061, EC 1.2.1.12). Catalysed by glyceraldehyde 3-phosphate dehydrogenase (phosphorylating): GAPDH (MONBRDRAFT_38052).
Step 4: D-Glyceraldehyde 3-phosphate <=> Glycerone phosphate (R01015, EC 5.3.1.1). Catalysed by triosephosphate isomerase (TIM): MONBRDRAFT_24180.
Step 5: D-Glyceraldehyde 3-phosphate + Glycerone phosphate <=> D-Fructose 1,6-bisphosphate. D-Fructose 1,6-bisphosphate <=> Glycerone phosphate + D-Glyceraldehyde 3-phosphate (R01068, EC 4.1.2.13). Catalysed by fructose-bisphosphate aldolase, class II: MONBRDRAFT_39295.
Step 6: D-Fructose 1,6-bisphosphate <=> D-Fructose 6-phosphate. D-Fructose 1,6-bisphosphate + H2O <=> D-Fructose 6-phosphate + Orthophosphate (R00762, EC 3.1.3.11). Catalysed by fructose-1,6-bisphosphatase I: MONBRDRAFT_32530.
Step 7: D-Fructose 6-phosphate + D-Glyceraldehyde 3-phosphate <=> D-Erythrose 4-phosphate + D-Xylulose 5-phosphate. Reaction R01067 (MONBRDRAFT_20362), as in step 8 of module M00004.
Step 8: D-Erythrose 4-phosphate + Glycerone phosphate <=> Sedoheptulose 1,7-bisphosphate. Sedoheptulose 1,7-bisphosphate <=> Glycerone phosphate + D-Erythrose 4-phosphate (R01829, EC 4.1.2.13). Catalysed by fructose-bisphosphate aldolase, class II: MONBRDRAFT_39295.
Step 9: From the product of step 7: D-Erythrose 4-phosphate + D-Fructose 6-phosphate <=> Sedoheptulose 7-phosphate + D-Glyceraldehyde 3-phosphate. Reaction R08575 (MONBRDRAFT_30658), as in step 7 of module M00004.
Step 10: From the product of step 8: Sedoheptulose 1,7-bisphosphate <=> Sedoheptulose 7-phosphate. Reaction R01845. No gene is listed for this step.
Step 11: Sedoheptulose 7-phosphate + D-Glyceraldehyde 3-phosphate <=> D-Ribose 5-phosphate + D-Xylulose 5-phosphate. Reaction R01641 (MONBRDRAFT_20362), as in step 6 of module M00004.
Step 12: D-Ribose 5-phosphate <=> D-Ribulose 5-phosphate. Reaction R01056 (MONBRDRAFT_37908), as in step 5 of module M00004.
Step 13: From the product of step 11: D-Xylulose 5-phosphate <=> D-Ribulose 5-phosphate. Reaction R01529. No gene is listed for this step.
Step 14: D-Ribulose 5-phosphate <=> D-Ribulose 1,5-bisphosphate. Reaction R01523. No gene is listed for this step.

Assimilatory sulfate reduction, sulfate => H2S (module M00176, partly present):
Step 1: Sulfate <=> Adenylyl sulfate. ATP + Sulfate <=> Diphosphate + Adenylyl sulfate (R00529, EC 2.7.7.4). Catalysed by 3'-phosphoadenosine 5'-phosphosulfate synthase: MONBRDRAFT_20656.
Step 2: Adenylyl sulfate <=> 3'-Phosphoadenylyl sulfate. ATP + Adenylyl sulfate <=> ADP + 3'-Phosphoadenylyl sulfate (R00509, EC 2.7.1.25). Catalysed by 3'-phosphoadenosine 5'-phosphosulfate synthase: MONBRDRAFT_20656.
Step 3: 3'-Phosphoadenylyl sulfate <=> Sulfite. Thioredoxin + 3'-Phosphoadenylyl sulfate <=> Thioredoxin disulfide + Sulfite + Adenosine 3',5'-bisphosphate (R02021, EC 1.8.4.8). Catalysed by phosphoadenosine phosphosulfate reductase: MONBRDRAFT_2558.
Step 4: Sulfite <=> Hydrogen sulfide. Hydrogen sulfide + 3 NADP+ + 3 H2O <=> Sulfite + 3 NADPH + 3 H+ (R00858, EC 1.8.1.2). Catalysed by sulfite reductase (NADPH) flavoprotein alpha-component: MONBRDRAFT_31219; sulfite reductase (NADPH) hemoprotein beta-component: MONBRDRAFT_32277.

C4-dicarboxylic acid cycle, phosphoenolpyruvate carboxykinase type (module M00170, partly present):
Step 1: Phosphoenolpyruvate <=> Oxaloacetate. Reaction R00345. No gene is listed for this step.
Step 2: Oxaloacetate <=> L-Aspartate. L-Aspartate + 2-Oxoglutarate <=> Oxaloacetate + L-Glutamate (R00355, EC 2.6.1.1). Catalysed by aspartate aminotransferase, mitochondrial: MONBRDRAFT_21358, MONBRDRAFT_32367.
Step 3: L-Aspartate <=> Oxaloacetate. Reaction R00355 (MONBRDRAFT_21358, MONBRDRAFT_32367), as in step 2 of module M00170.
Step 4: Oxaloacetate <=> Phosphoenolpyruvate. ATP + Oxaloacetate <=> ADP + Phosphoenolpyruvate + CO2 (R00341, EC 4.1.1.49). Catalysed by phosphoenolpyruvate carboxykinase (ATP): MONBRDRAFT_18344.

Further reactions:
* Acetyl-CoA <=> Malonyl-CoA. ATP + Acetyl-CoA + HCO3- <=> ADP + Orthophosphate + Malonyl-CoA (R00742, EC 6.4.1.2). Catalysed by acetyl-CoA carboxylase / biotin carboxylase 1: MONBRDRAFT_10823.
* 3-Hydroxypropionyl-CoA <=> Propenoyl-CoA. 3-Hydroxypropionyl-CoA <=> Propenoyl-CoA + H2O (R03045, EC 4.2.1.17). Catalysed by enoyl-CoA hydratase: MONBRDRAFT_18132; enoyl-CoA hydratase / long-chain 3-hydroxyacyl-CoA dehydrogenase: MONBRDRAFT_10361.
* Propanoyl-CoA <=> (S)-Methylmalonyl-CoA. ATP + Propanoyl-CoA + HCO3- <=> ADP + Orthophosphate + (S)-Methylmalonyl-CoA (R01859, EC 6.4.1.3). Catalysed by propionyl-CoA carboxylase alpha subunit: MONBRDRAFT_17922; propionyl-CoA carboxylase beta subunit: MONBRDRAFT_37408.
* (S)-Methylmalonyl-CoA <=> (R)-Methylmalonyl-CoA. (R)-Methylmalonyl-CoA <=> (S)-Methylmalonyl-CoA (R02765, EC 5.1.99.1). Catalysed by methylmalonyl-CoA/ethylmalonyl-CoA epimerase: MONBRDRAFT_14532.
* (R)-Methylmalonyl-CoA <=> Succinyl-CoA (R00833, EC 5.4.99.2). Catalysed by methylmalonyl-CoA mutase: MONBRDRAFT_34490.
* Succinate <=> Fumarate. Quinone + Succinate <=> Hydroquinone + Fumarate (R02164, EC 1.3.5.1). Catalysed by succinate dehydrogenase (ubiquinone) flavoprotein subunit: MONBRDRAFT_33571; succinate dehydrogenase (ubiquinone) iron-sulfur subunit: MONBRDRAFT_33413; succinate dehydrogenase (ubiquinone) cytochrome b560 subunit: MONBRDRAFT_36951; succinate dehydrogenase (ubiquinone) membrane anchor subunit: MONBRDRAFT_32293.
* Fumarate <=> (S)-Malate. (S)-Malate <=> Fumarate + H2O (R01082, EC 4.2.1.2). Catalysed by fumarate hydratase, class I: MONBRDRAFT_37063; fumarate hydratase, class II: MONBRDRAFT_9875.
* Crotonoyl-CoA <=> (S)-3-Hydroxybutanoyl-CoA. (S)-3-Hydroxybutanoyl-CoA <=> Crotonoyl-CoA + H2O (R03026, EC 4.2.1.17). Catalysed by enoyl-CoA hydratase: MONBRDRAFT_18132; enoyl-CoA hydratase / long-chain 3-hydroxyacyl-CoA dehydrogenase: MONBRDRAFT_10361.
* (S)-3-Hydroxybutanoyl-CoA <=> Acetoacetyl-CoA. (S)-3-Hydroxybutanoyl-CoA + NAD+ <=> Acetoacetyl-CoA + NADH + H+ (R01975, EC 1.1.1.35). Catalysed by 3-hydroxyacyl-CoA dehydrogenase: MONBRDRAFT_34126.
* Acetoacetyl-CoA <=> Acetyl-CoA. 2 Acetyl-CoA <=> CoA + Acetoacetyl-CoA (R00238, EC 2.3.1.9). Catalysed by acetyl-CoA C-acetyltransferase: MONBRDRAFT_32674.
* Pyruvate <=> Oxaloacetate. ATP + Pyruvate + HCO3- <=> ADP + Orthophosphate + Oxaloacetate (R00344, EC 6.4.1.1). Catalysed by pyruvate carboxylase: MONBRDRAFT_10371.
* Oxaloacetate <=> (S)-Malate. (S)-Malate + NAD+ <=> Oxaloacetate + NADH + H+ (R00342, EC 1.1.1.37). Catalysed by malate dehydrogenase: MONBRDRAFT_15806, MONBRDRAFT_39154; malate dehydrogenase: MONBRDRAFT_38523.
* 2-Oxoglutarate <=> Isocitrate. Isocitrate + NADP+ <=> 2-Oxoglutarate + CO2 + NADPH + H+ (R00267, EC 1.1.1.42). Catalysed by isocitrate dehydrogenase: MONBRDRAFT_31232.
* Isocitrate <=> cis-Aconitate. Isocitrate <=> cis-Aconitate + H2O (R01900, EC 4.2.1.3). Catalysed by aconitate hydratase: MONBRDRAFT_25953, MONBRDRAFT_37734.
* cis-Aconitate <=> Citrate. Citrate <=> cis-Aconitate + H2O (R01325, EC 4.2.1.3). Catalysed by aconitate hydratase: MONBRDRAFT_25953, MONBRDRAFT_37734.
* Citrate <=> Acetyl-CoA. ATP + Citrate + CoA <=> ADP + Orthophosphate + Acetyl-CoA + Oxaloacetate (R00352, EC 2.3.3.8). Catalysed by ATP citrate (pro-S)-lyase: MONBRDRAFT_35919.
* 2-Oxoglutarate + Acetyl-CoA <=> (R)-2-Hydroxybutane-1,2,4-tricarboxylate. Acetyl-CoA + H2O + 2-Oxoglutarate <=> (R)-2-Hydroxybutane-1,2,4-tricarboxylate + CoA (R00271, EC 2.3.3.14). Catalysed by homocitrate synthase: MONBRDRAFT_34312.
* (Z)-But-1-ene-1,2,4-tricarboxylate <=> Homoisocitrate. Homoisocitrate <=> (Z)-But-1-ene-1,2,4-tricarboxylate + H2O (R04371, EC 4.2.1.36). Catalysed by homoaconitate hydratase: MONBRDRAFT_32374.
* (2S)-Ethylmalonyl-CoA <=> (2R)-Ethylmalonyl-CoA (R09979, EC 5.1.99.1). Catalysed by methylmalonyl-CoA/ethylmalonyl-CoA epimerase: MONBRDRAFT_14532.
* Isocitrate <=> Oxalosuccinate. Isocitrate + NADP+ <=> Oxalosuccinate + NADPH + H+ (R01899, EC 1.1.1.42). Catalysed by isocitrate dehydrogenase: MONBRDRAFT_31232.
* Oxalosuccinate <=> 2-Oxoglutarate. Oxalosuccinate <=> 2-Oxoglutarate + CO2 (R00268, EC 1.1.1.42). Catalysed by isocitrate dehydrogenase: MONBRDRAFT_31232.
* 2-Oxoglutarate <=> L-Glutamate. L-Glutamate + NADP+ + H2O <=> 2-Oxoglutarate + Ammonia + NADPH + H+ (R00248, EC 1.4.1.3). Catalysed by glutamate dehydrogenase (NAD(P)+): MONBRDRAFT_33746.
* Glutaryl-CoA <=> Crotonoyl-CoA. Glutaryl-CoA + Electron-transferring flavoprotein <=> Crotonoyl-CoA + Reduced electron-transferring flavoprotein + CO2 (R02488, EC 1.3.8.6). Catalysed by glutaryl-CoA dehydrogenase: MONBRDRAFT_32637.
* L-2-Aminoadipate <=> 2-Oxoadipate. L-2-Aminoadipate + 2-Oxoglutarate <=> 2-Oxoadipate + L-Glutamate (R01939, EC 2.6.1.39). Catalysed by kynurenine/2-aminoadipate aminotransferase: MONBRDRAFT_33510.
* Glycine <=> L-Serine. 5,10-Methylenetetrahydrofolate + Glycine + H2O <=> Tetrahydrofolate + L-Serine (R00945, EC 2.1.2.1). Catalysed by glycine hydroxymethyltransferase: MONBRDRAFT_11208.
* D-Glycerate <=> 2-Phospho-D-glycerate. D-Glycerate + ATP <=> 2-Phospho-D-glycerate + ADP (R08572, EC 2.7.1.165). Catalysed by glycerate 2-kinase: MONBRDRAFT_32121.
* 5-Carboxy-2-pentenoyl-CoA <=> (3S)-3-Hydroxyadipyl-CoA. 5-Carboxy-2-pentenoyl-CoA + H2O <=> (3S)-3-Hydroxyadipyl-CoA (R06942, EC 4.2.1.17). Catalysed by enoyl-CoA hydratase: MONBRDRAFT_18132; enoyl-CoA hydratase / long-chain 3-hydroxyacyl-CoA dehydrogenase: MONBRDRAFT_10361.
* (3S)-3-Hydroxyadipyl-CoA <=> 3-Oxoadipyl-CoA. (3S)-3-Hydroxyadipyl-CoA + NAD+ <=> 3-Oxoadipyl-CoA + NADH + H+ (R06941, EC 1.1.1.35). Catalysed by 3-hydroxyacyl-CoA dehydrogenase: MONBRDRAFT_34126.
* Pyruvate <=> L-Alanine. L-Alanine + 2-Oxoglutarate <=> Pyruvate + L-Glutamate (R00258, EC 2.6.1.2). Catalysed by alanine transaminase: MONBRDRAFT_16434, MONBRDRAFT_31676.
* Acetate <=> Acetyl-CoA. ATP + Acetate + CoA <=> AMP + Diphosphate + Acetyl-CoA (R00235, EC 6.2.1.1). Catalysed by acetyl-CoA synthetase: MONBRDRAFT_13263, MONBRDRAFT_20111.
* Formate + Tetrahydrofolate <=> 10-Formyltetrahydrofolate. Tetrahydrofolate + Formate + ATP <=> ADP + Orthophosphate + 10-Formyltetrahydrofolate (R00943, EC 6.3.4.3). Catalysed by methylenetetrahydrofolate dehydrogenase (NADP+) / methenyltetrahydrofolate cyclohydrolase / formyltetrahydrofolate synthetase: MONBRDRAFT_7587.
* 10-Formyltetrahydrofolate <=> 5,10-Methenyltetrahydrofolate. 5,10-Methenyltetrahydrofolate + H2O <=> 10-Formyltetrahydrofolate + H+ (R01655, EC 3.5.4.9). Catalysed by methylenetetrahydrofolate dehydrogenase (NADP+) / methenyltetrahydrofolate cyclohydrolase / formyltetrahydrofolate synthetase: MONBRDRAFT_7587.
* 5,10-Methenyltetrahydrofolate <=> 5,10-Methylenetetrahydrofolate. 5,10-Methylenetetrahydrofolate + NADP+ <=> 5,10-Methenyltetrahydrofolate + NADPH (R01220, EC 1.5.1.5). Catalysed by methylenetetrahydrofolate dehydrogenase (NADP+) / methenyltetrahydrofolate cyclohydrolase / formyltetrahydrofolate synthetase: MONBRDRAFT_7587.
* 5,10-Methylenetetrahydrofolate <=> 5-Methyltetrahydrofolate. 5-Methyltetrahydrofolate + NAD+ <=> 5,10-Methylenetetrahydrofolate + NADH + H+ (R07168, EC 1.5.1.54). Catalysed by methylenetetrahydrofolate reductase (NADH): MONBRDRAFT_32490.
* (2R)-3-Sulfolactate <=> 3-Sulfopyruvate. (2R)-3-Sulfolactate + NAD+ <=> 3-Sulfopyruvate + NADH + H+ (R07136, EC 1.1.1.37). Catalysed by malate dehydrogenase: MONBRDRAFT_15806, MONBRDRAFT_39154; malate dehydrogenase: MONBRDRAFT_38523.
* L-Aspartate <=> 4-Phospho-L-aspartate. ATP + L-Aspartate <=> ADP + 4-Phospho-L-aspartate (R00480, EC 2.7.2.4). Catalysed by aspartate kinase: MONBRDRAFT_22547.
* 4-Phospho-L-aspartate <=> L-Aspartate 4-semialdehyde. L-Aspartate 4-semialdehyde + Orthophosphate + NADP+ <=> 4-Phospho-L-aspartate + NADPH + H+ (R02291, EC 1.2.1.11). Catalysed by aspartate-semialdehyde dehydrogenase: MONBRDRAFT_33451.
* 3-Oxopropanoate <=> Acetyl-CoA. 3-Oxopropanoate + CoA + NAD+ <=> Acetyl-CoA + CO2 + NADH + H+ (R00705, EC 1.2.1.18, 1.2.1.27). Catalysed by malonate-semialdehyde dehydrogenase (acetylating) / methylmalonate-semialdehyde dehydrogenase: MONBRDRAFT_37029.
* 3-Oxopropanoate <=> Acetyl-CoA. 3-Oxopropanoate + CoA + NADP+ <=> Acetyl-CoA + CO2 + NADPH + H+ (R00706, EC 1.2.1.18). Catalysed by malonate-semialdehyde dehydrogenase (acetylating) / methylmalonate-semialdehyde dehydrogenase: MONBRDRAFT_37029.
* D-Fructose 6-phosphate <=> D-Fructose 1,6-bisphosphate. ATP + D-Fructose 6-phosphate <=> ADP + D-Fructose 1,6-bisphosphate (R00756, EC 2.7.1.11). Catalysed by 6-phosphofructokinase 1: MONBRDRAFT_17406.
* (S)-Malate <=> Pyruvate + CO2. (S)-Malate + NADP+ <=> Pyruvate + CO2 + NADPH + H+ (R00216, EC 1.1.1.40). Catalysed by malate dehydrogenase (oxaloacetate-decarboxylating)(NADP+): MONBRDRAFT_33221.
* D-Galacturonate <=> L-Galactonate. L-Galactonate + NADP+ <=> D-Galacturonate + NADPH + H+ (R07676, EC 1.1.1.-). Catalysed by D-galacturonate reductase: MONBRDRAFT_32677.
* Acetaldehyde <=> Acetate. Acetaldehyde + NAD+ + H2O <=> Acetate + NADH + H+ (R00710, EC 1.2.1.3). Catalysed by aldehyde dehydrogenase (NAD+): MONBRDRAFT_27372; aldehyde dehydrogenase family 7 member A1: MONBRDRAFT_37970.
* Succinate <=> Succinyl-CoA. ITP + Succinate + CoA <=> IDP + Orthophosphate + Succinyl-CoA (R00727, EC 6.2.1.4). Catalysed by succinyl-CoA synthetase alpha subunit: MONBRDRAFT_16401; succinyl-CoA synthetase beta subunit: MONBRDRAFT_20070, MONBRDRAFT_21309.
* Fumarate + Acetoacetate <=> 4-Fumarylacetoacetate. Acetoacetate + Fumarate <=> 4-Fumarylacetoacetate + H2O (R01364, EC 3.7.1.2). Catalysed by fumarylacetoacetase: MONBRDRAFT_34985.
* Pyruvate <=> Phosphoenolpyruvate. ATP + Pyruvate <=> ADP + Phosphoenolpyruvate (R00200, EC 2.7.1.40). Catalysed by pyruvate kinase: MONBRDRAFT_14293.
* Pyruvate <=> Acetyl-CoA. Pyruvate + CoA + NAD+ <=> Acetyl-CoA + CO2 + NADH + H+ (R00209, EC 1.2.1.104). Catalysed by pyruvate dehydrogenase E1 component subunit alpha: MONBRDRAFT_32589; pyruvate dehydrogenase E1 component subunit beta: MONBRDRAFT_12039; dihydrolipoyl dehydrogenase: MONBRDRAFT_38992; pyruvate dehydrogenase E2 component (dihydrolipoyllysine-residue acetyltransferase): MONBRDRAFT_37222.
* L-Glutamate <=> L-Glutamine. 2 L-Glutamate + NAD+ <=> L-Glutamine + 2-Oxoglutarate + NADH + H+ (R00093, EC 1.4.1.14). Catalysed by glutamate synthase (NADH): MONBRDRAFT_15256.
* L-Glutamate <=> 2-Oxoglutarate. L-Glutamate + NAD+ + H2O <=> 2-Oxoglutarate + Ammonia + NADH + H+ (R00243, EC 1.4.1.2, 1.4.1.3). Catalysed by glutamate dehydrogenase (NAD(P)+): MONBRDRAFT_33746; glutamate dehydrogenase: MONBRDRAFT_17767.
* 2-Oxoglutarate <=> Succinyl-CoA. 2-Oxoglutarate + CoA + NAD+ <=> Succinyl-CoA + CO2 + NADH + H+ (R08549, EC 1.2.1.105). Catalysed by 2-oxoglutarate dehydrogenase E1 component: MONBRDRAFT_39301; dihydrolipoyl dehydrogenase: MONBRDRAFT_38992; 2-oxoglutarate dehydrogenase E2 component (dihydrolipoamide succinyltransferase): MONBRDRAFT_21129.
* L-Glutamate <=> L-Glutamyl-tRNA(Glu). tRNA(Glu) + L-Glutamate + ATP <=> L-Glutamyl-tRNA(Glu) + Diphosphate + AMP (R05578, EC 6.1.1.17). Catalysed by glutamyl-tRNA synthetase: MONBRDRAFT_17829; bifunctional glutamyl/prolyl-tRNA synthetase: MONBRDRAFT_31356.
* 5-Aminolevulinate <=> Porphobilinogen. 2 5-Aminolevulinate <=> Porphobilinogen + 2 H2O (R00036, EC 4.2.1.24). Catalysed by porphobilinogen synthase: MONBRDRAFT_26688.
* Isocitrate <=> 2-Oxoglutarate. Isocitrate + NAD+ <=> 2-Oxoglutarate + CO2 + NADH + H+ (R00709, EC 1.1.1.41). Catalysed by isocitrate dehydrogenase (NAD+): MONBRDRAFT_19354, MONBRDRAFT_37916, MONBRDRAFT_6048.
* 3-Phospho-D-glycerate <=> 3-Phosphonooxypyruvate. 3-Phospho-D-glycerate + NAD+ <=> 3-Phosphonooxypyruvate + NADH + H+ (R01513, EC 1.1.1.95). Catalysed by D-3-phosphoglycerate dehydrogenase / 2-oxoglutarate reductase: MONBRDRAFT_37889.
* D-Ribose 5-phosphate <=> 5-Phospho-alpha-D-ribose 1-diphosphate. ATP + D-Ribose 5-phosphate <=> AMP + 5-Phospho-alpha-D-ribose 1-diphosphate (R01049, EC 2.7.6.1). Catalysed by ribose-phosphate pyrophosphokinase: MONBRDRAFT_13402, MONBRDRAFT_33328.
* L-2-Aminoadipate 6-semialdehyde <=> L-2-Aminoadipate. L-2-Aminoadipate 6-semialdehyde + NAD+ + H2O <=> L-2-Aminoadipate + NADH + H+ (R03102, EC 1.2.1.31). Catalysed by aldehyde dehydrogenase family 7 member A1: MONBRDRAFT_37970.
* L-2-Aminoadipate 6-semialdehyde <=> L-2-Aminoadipate. L-2-Aminoadipate 6-semialdehyde + NADP+ + H2O <=> L-2-Aminoadipate + NADPH + H+ (R03103, EC 1.2.1.31). Catalysed by aldehyde dehydrogenase family 7 member A1: MONBRDRAFT_37970.
* Hydrogen sulfide + O-Acetyl-L-serine <=> Acetate + L-Cysteine. O-Acetyl-L-serine + Hydrogen sulfide <=> L-Cysteine + Acetate (R00897, EC 2.5.1.47). Catalysed by cysteine synthase: MONBRDRAFT_12054, MONBRDRAFT_28906, MONBRDRAFT_30290.
* L-Serine <=> 5,10-Methylenetetrahydromethanopterin. L-Serine + 5,6,7,8-Tetrahydromethanopterin <=> 5,10-Methylenetetrahydromethanopterin + Glycine + H2O (R09099, EC 2.1.2.1). Catalysed by glycine hydroxymethyltransferase: MONBRDRAFT_11208.
* 2-Phospho-D-glycerate <=> 3-Phospho-D-glycerate (R01518, EC 5.4.2.11). Catalysed by 2,3-bisphosphoglycerate-dependent phosphoglycerate mutase: MONBRDRAFT_12205, MONBRDRAFT_37669.
* alpha-D-Glucose 6-phosphate <=> beta-D-Fructose 6-phosphate (R02740, EC 5.3.1.9). Catalysed by glucose-6-phosphate isomerase: MONBRDRAFT_34352.
* Homogentisate <=> 4-Maleylacetoacetate. Homogentisate + Oxygen <=> 4-Maleylacetoacetate (R02519, EC 1.13.11.5). Catalysed by homogentisate 1,2-dioxygenase: MONBRDRAFT_33614.
* 4-Maleylacetoacetate <=> 4-Fumarylacetoacetate (R03181, EC 5.2.1.2). Catalysed by maleylacetoacetate isomerase: MONBRDRAFT_21180.
* 3-Fumarylpyruvate <=> Fumarate + Pyruvate. 3-Fumarylpyruvate + H2O <=> Fumarate + Pyruvate (R01085, EC 3.7.1.5). Catalysed by acylpyruvate hydrolase: MONBRDRAFT_16156.
* S-(Hydroxymethyl)glutathione <=> S-Formylglutathione. S-(Hydroxymethyl)glutathione + NAD+ <=> S-Formylglutathione + NADH + H+ (R06983, EC 1.1.1.284). Catalysed by S-(hydroxymethyl)glutathione dehydrogenase / alcohol dehydrogenase: MONBRDRAFT_20739, MONBRDRAFT_32407.
* Xanthine <=> Urate. Xanthine + NAD+ + H2O <=> Urate + NADH + H+ (R02103, EC 1.17.1.4). Catalysed by xanthine dehydrogenase/oxidase: MONBRDRAFT_16701.
* Ammonia <=> L-Glutamine. ATP + L-Glutamate + Ammonia <=> ADP + Orthophosphate + L-Glutamine (R00253, EC 6.3.1.2). Catalysed by glutamine synthetase: MONBRDRAFT_32625.
* Acrylamide <=> Acrylonitrile. Acrylamide <=> Acrylonitrile + H2O (R05379, EC 4.2.1.84). Catalysed by nitrile hydratase subunit alpha: MONBRDRAFT_37534.
* 3'-Phosphoadenylyl sulfate <=> Adenylyl sulfate. 3'-Phosphoadenylyl sulfate + H2O <=> Adenylyl sulfate + Orthophosphate (R00508, EC 3.1.3.7). Catalysed by 3'(2'), 5'-bisphosphate nucleotidase: MONBRDRAFT_32506.
* O-Succinyl-L-homoserine + Hydrogen sulfide <=> L-Homocysteine + Succinate (R01288, EC 2.5.1.48). Catalysed by cystathionine gamma-synthase: MONBRDRAFT_6768.
* Hydrogen sulfide <=> S-Sulfanylglutathione. Hydrogen sulfide + Glutathione + Quinone <=> S-Sulfanylglutathione + Hydroquinone (R11929, EC 1.8.5.8). Catalysed by eukaryotic sulfide quinone oxidoreductase: MONBRDRAFT_35901.
* Thiosulfate <=> Sulfite. Thiosulfate + Cyanide ion <=> Sulfite + Thiocyanate (R01931, EC 2.8.1.1). Catalysed by thiosulfate/3-mercaptopyruvate sulfurtransferase: MONBRDRAFT_12161.
* D-Glucose 1-phosphate <=> UDP-glucose. UTP + D-Glucose 1-phosphate <=> Diphosphate + UDP-glucose (R00289, EC 2.7.7.9). Catalysed by UTP--glucose-1-phosphate uridylyltransferase: MONBRDRAFT_38883.
* UDP-glucose <=> UDP-glucuronate. UDP-glucose + H2O + 2 NAD+ <=> UDP-glucuronate + 2 NADH + 2 H+ (R00286, EC 1.1.1.22). Catalysed by UDPglucose 6-dehydrogenase: MONBRDRAFT_34909.
* O-Phospho-L-serine <=> L-Serine. O-Phospho-L-serine + H2O <=> L-Serine + Orthophosphate (R00582, EC 3.1.3.3). Catalysed by phosphoserine phosphatase: MONBRDRAFT_16456.
* Ethanol <=> Acetaldehyde. Ethanol + NADP+ <=> Acetaldehyde + NADPH + H+ (R00746, EC 1.1.1.2). Catalysed by alcohol dehydrogenase (NADP+): MONBRDRAFT_20622, MONBRDRAFT_32881.
* Ethanol <=> Acetaldehyde. Ethanol + NAD+ <=> Acetaldehyde + NADH + H+ (R00754, EC 1.1.1.1). Catalysed by S-(hydroxymethyl)glutathione dehydrogenase / alcohol dehydrogenase: MONBRDRAFT_20739, MONBRDRAFT_32407.
* D-Fructose 1-phosphate <=> Glycerone phosphate. D-Fructose 1-phosphate <=> Glycerone phosphate + D-Glyceraldehyde (R02568, EC 4.1.2.13). Catalysed by fructose-bisphosphate aldolase, class II: MONBRDRAFT_39295.
* alpha-D-Glucose <=> beta-D-Glucose (R01602, EC 5.1.3.3). Catalysed by aldose 1-epimerase: MONBRDRAFT_8499.
* beta-D-Glucose <=> beta-D-Glucose 6-phosphate. ATP + beta-D-Glucose <=> ADP + beta-D-Glucose 6-phosphate (R01600, EC 2.7.1.2). Catalysed by glucokinase: MONBRDRAFT_34533.
* alpha-D-Glucose <=> alpha-D-Glucose 6-phosphate. ATP + alpha-D-Glucose <=> ADP + alpha-D-Glucose 6-phosphate (R01786, EC 2.7.1.2). Catalysed by glucokinase: MONBRDRAFT_34533.
* D-Glucose 1-phosphate <=> alpha-D-Glucose 6-phosphate (R00959, EC 5.4.2.2). Catalysed by phosphoglucomutase: MONBRDRAFT_34982, MONBRDRAFT_36937.
* Butanoyl-CoA <=> Crotonoyl-CoA. Butanoyl-CoA + FAD <=> FADH2 + Crotonoyl-CoA (R01175, EC 1.3.8.1). Catalysed by butyryl-CoA dehydrogenase: MONBRDRAFT_34864.
* D-Glucuronate <=> D-Glucuronate 1-phosphate. ATP + D-Glucuronate <=> ADP + D-Glucuronate 1-phosphate (R01476, EC 2.7.1.43). Catalysed by glucuronokinase: MONBRDRAFT_14509.
* Pyridoxamine <=> Pyridoxal. Pyridoxamine + H2O + Oxygen <=> Pyridoxal + Ammonia + Hydrogen peroxide (R01710, EC 1.4.3.5). Catalysed by pyridoxamine 5'-phosphate oxidase: MONBRDRAFT_7329.
* Pyridoxine <=> Pyridoxal. Pyridoxine + Oxygen <=> Pyridoxal + Hydrogen peroxide (R01711, EC 1.4.3.5). Catalysed by pyridoxamine 5'-phosphate oxidase: MONBRDRAFT_7329.
* O-Phospho-L-homoserine <=> L-Threonine. O-Phospho-L-homoserine + H2O <=> L-Threonine + Orthophosphate (R01466, EC 4.2.3.1). Catalysed by threonine synthase: MONBRDRAFT_27254.
* L-Homoserine <=> O-Succinyl-L-homoserine. Succinyl-CoA + L-Homoserine <=> CoA + O-Succinyl-L-homoserine (R01777, EC 2.3.1.46). Catalysed by homoserine O-acetyltransferase/O-succinyltransferase: MONBRDRAFT_28812.
* (S)-Lactate <=> Pyruvate. (S)-Lactate + NAD+ <=> Pyruvate + NADH + H+ (R00703, EC 1.1.1.27). Catalysed by L-lactate dehydrogenase: MONBRDRAFT_32392.
* L-Rhamnonate <=> 2-Dehydro-3-deoxy-L-rhamnonate. L-Rhamnonate <=> 2-Dehydro-3-deoxy-L-rhamnonate + H2O (R03774, EC 4.2.1.90). Catalysed by L-rhamnonate dehydratase: MONBRDRAFT_34536.
* 6-Hydroxyhexanoic acid <=> Adipate semialdehyde. 6-Hydroxyhexanoic acid + NADP+ <=> Adipate semialdehyde + NADPH + H+ (R05231, EC 1.1.1.2). Catalysed by alcohol dehydrogenase (NADP+): MONBRDRAFT_20622, MONBRDRAFT_32881.
* 3-Hydroxy-3-(4-methylpent-3-en-1-yl)glutaryl-CoA <=> 7-Methyl-3-oxo-6-octenoyl-CoA. 3-Hydroxy-3-(4-methylpent-3-en-1-yl)glutaryl-CoA <=> 7-Methyl-3-oxo-6-octenoyl-CoA + Acetate (R08090, EC 4.1.3.4). Catalysed by hydroxymethylglutaryl-CoA lyase: MONBRDRAFT_33622.
* 3-Hydroxy-5-methylhex-4-enoyl-CoA <=> 5-Methyl-3-oxo-4-hexenoyl-CoA. 3-Hydroxy-5-methylhex-4-enoyl-CoA + NAD+ <=> 5-Methyl-3-oxo-4-hexenoyl-CoA + NADH + H+ (R08094, EC 1.1.1.35). Catalysed by 3-hydroxyacyl-CoA dehydrogenase: MONBRDRAFT_34126.
* O-Phospho-L-serine <=> 3-Phosphonooxypyruvate. O-Phospho-L-serine + 2-Oxoglutarate <=> 3-Phosphonooxypyruvate + L-Glutamate (R04173, EC 2.6.1.52). Catalysed by phosphoserine aminotransferase: MONBRDRAFT_18531.
* Chloroacetaldehyde <=> Chloroacetic acid. Chloroacetaldehyde + NAD+ + H2O <=> Chloroacetic acid + NADH + H+ (R05286, EC 1.2.1.3). Catalysed by aldehyde dehydrogenase (NAD+): MONBRDRAFT_27372.
* trans-3-Chloro-2-propene-1-ol <=> trans-3-Chloroallyl aldehyde. trans-3-Chloro-2-propene-1-ol + NAD+ <=> trans-3-Chloroallyl aldehyde + NADH + H+ (R05233, EC 1.1.1.1). Catalysed by S-(hydroxymethyl)glutathione dehydrogenase / alcohol dehydrogenase: MONBRDRAFT_20739, MONBRDRAFT_32407.
* trans-3-Chloroallyl aldehyde <=> trans-3-Chloroacrylic acid. trans-3-Chloroallyl aldehyde + H2O <=> trans-3-Chloroacrylic acid + 2 H+ (R05237, EC 1.2.1.3). Catalysed by aldehyde dehydrogenase (NAD+): MONBRDRAFT_27372.
* cis-3-Chloro-2-propene-1-ol <=> cis-3-Chloroallyl aldehyde. cis-3-Chloro-2-propene-1-ol + NAD+ <=> cis-3-Chloroallyl aldehyde + NADH + H+ (R05234, EC 1.1.1.1). Catalysed by S-(hydroxymethyl)glutathione dehydrogenase / alcohol dehydrogenase: MONBRDRAFT_20739, MONBRDRAFT_32407.
* cis-3-Chloroallyl aldehyde <=> cis-3-Chloroacrylic acid. cis-3-Chloroallyl aldehyde + H2O <=> cis-3-Chloroacrylic acid + 2 H+ (R05238, EC 1.2.1.3). Catalysed by aldehyde dehydrogenase (NAD+): MONBRDRAFT_27372.
* 1-Hydroxymethylnaphthalene <=> 1-Naphthaldehyde. 1-Hydroxymethylnaphthalene + NAD+ <=> 1-Naphthaldehyde + NADH + H+ (R06917, EC 1.1.1.1). Catalysed by S-(hydroxymethyl)glutathione dehydrogenase / alcohol dehydrogenase: MONBRDRAFT_20739, MONBRDRAFT_32407.
* (2-Naphthyl)methanol <=> 2-Naphthaldehyde. (2-Naphthyl)methanol + NAD+ <=> 2-Naphthaldehyde + NADH + H+ (R06927, EC 1.1.1.1). Catalysed by S-(hydroxymethyl)glutathione dehydrogenase / alcohol dehydrogenase: MONBRDRAFT_20739, MONBRDRAFT_32407.
* Phenylacetonitrile <=> 2-Phenylacetamide. Phenylacetonitrile + H2O <=> 2-Phenylacetamide (R07854, EC 4.2.1.84). Catalysed by nitrile hydratase subunit alpha: MONBRDRAFT_37534.
* Bromoxynil <=> 3,5-Dibromo-4-hydroxybenzamide. Bromoxynil + H2O <=> 3,5-Dibromo-4-hydroxybenzamide (R07780, EC 4.2.1.84). Catalysed by nitrile hydratase subunit alpha: MONBRDRAFT_37534.
* Benzonitrile <=> Benzamide. Benzonitrile + H2O <=> Benzamide (R05596, EC 4.2.1.84). Catalysed by nitrile hydratase subunit alpha: MONBRDRAFT_37534.

Other genes on the map:
* MONBRDRAFT_15956: hypothetical protein [K02431; EC 5.1.3.29]
* MONBRDRAFT_25184: hypothetical protein [K03417; EC 4.1.3.30]

Modules complete in this genome:
* Pentose phosphate pathway, oxidative phase, glucose-6P => ribulose-5P (M00006)
